Organism: Saccharomyces cerevisiae
Category: Metabolite Pathway / Metabolic

Description:
The biosynthesis of cardiolipin (CL) begins in the endoplasmic reticulum. Glycerone phosphate interacts with an NADPH resulting in the release of NADP and glycerol 3-phosphate. Glycerol 3-phosphate reacts with glycerol-3-phosphate O-acyltransferase resulting in the release of 1-acyl-sn-glycerol 3-phosphate (lysophosphatidic acid or LysoPA). The resulting compound reacts with an acyl-CoA via lysophosphatidate acyltransferase, resulting in the release of a phosphatidic acid (PA or 1,2-diacyl-sn-glycerol 3-phosphate). Phosphatidic acid is transported to the mitochondrial outer membrane. Once in, it gets transported into the mitochondrial inner membrane. The phosphatidic acid reacts with cytidine triphosphate through a phosphatidate cytidyltransferase resulting in the release of a CDP-diacylglycerol (CDP-DG). The resulting compound reacts with a glycerol 3-phosphate through a CDP-diacylglycerol-glycerol-3-phosphate 3-phosphatidyltransferase resulting in the release of cytidine monophosphate and phosphatidylglycerophosphate (PGP). PGP reacts with phosphatidylglycerophosphatase GEP4 resulting in the release of phosphatidylglycerol (PG). PG reacts with a CDP-DG through a cardiolipin synthase resulting in the release of CL and cytidine monophosphate. Cardiolipin remodelling begins with the removal of an acyl chain to form 1-monolysocardiolipin (1-MLCL) via the lipase Cld1p. This is followed by the enzyme Taz1p transferring an acyl chain from a phospholipid (e.g. phosphatidylcholine) to reform cardiolipin.

Steps:
1. Hydrogen Ion + Glycerone phosphate + NADPH => NADP + Glycerol 3-phosphate
2. (2E)-Hexadecenoyl-CoA + Glycerol 3-phosphate => Coenzyme A + 1-palmitoylglycerol 3-phosphate; catalyst: Glycerol-3-phosphate O-acyltransferase (GPT2, SCT1)
3. Palmityl-CoA + 1-palmitoylglycerol 3-phosphate => Coenzyme A + PA(10:0/15:0); catalyst: oleoyl-CoA: lysophosphatidate acyltransferase (LOA1, ALE1, TGL4, SLC1, TGL5)
4. Transport: PA(10:0/15:0) [Endoplasmic Reticulum] => PA(10:0/15:0) [Mitochondrial Outer Membrane]; transporter: ERMES COMPLEX (MMM1, MDM12, MDM10, MDM34)
5. Transport: PA(10:0/15:0) [Mitochondrial Outer Membrane] => PA(10:0/15:0) [Inner Membrane]; transporter: Ups1/Mdm35p heterodimer (UPS1, MDM35)
6. PA(10:0/15:0) + Cytidine triphosphate + Hydrogen Ion => CDP-DG(10:0/15:0) + Pyrophosphate; catalyst: Phosphatidate cytidylyltransferase (CDS1, TAM41); EC 2.7.7.41
7. CDP-DG(10:0/15:0) + Glycerol 3-phosphate => Cytidine monophosphate + PGP(16:0/16:0) + Hydrogen Ion; catalyst: CDP-diacylglycerol--glycerol-3-phosphate 3-phosphatidyltransferase (PGS1); EC 2.7.8.5
8. Water + PGP(16:0/16:0) => PG(16:0/16:0) + Phosphate; catalyst: Phosphatidylglycerophosphatase GEP4, mitochondrial (GEP4); EC 3.1.3.27
9. PG(16:0/16:0) + CDP-DG(18:1(9Z)/27:1(9Z)) => Cytidine monophosphate + Hydrogen Ion + CL(10:0/15:0/18:1(9Z)/27:1(9Z)); catalyst: Cardiolipin synthase (CMP-forming) (CRD1); EC 2.7.8.41
10. CL(10:0/15:0/18:1(9Z)/27:1(9Z)) => CL(10:0/15:0/18:1(9Z)/27:1(9Z)) (the change is not specified)
11. CL(10:0/15:0/18:1(9Z)/27:1(9Z)) => 1-MLCL(0:0/10:0/15:0/18:1(9Z)); catalyst: lipase Cldp1 (CENPK1137D_3078)
12. 1-MLCL(0:0/10:0/15:0/18:1(9Z)) => 2-MLCL(10:0/15:0/18:1(9Z)/0:0)
13. 2-MLCL(10:0/15:0/18:1(9Z)/0:0) => 2-MLCL(10:0/15:0/18:1(9Z)/0:0) (the change is not specified)
14. 2-MLCL(10:0/15:0/18:1(9Z)/0:0) => CL(10:0/15:0/18:1(9Z)/27:1(9Z)); catalyst: transacylase Taz1p (CENPK1137D_1833)

Proteins:
Glycerol-3-phosphate O-acyltransferase 2 (GPT2, P36148); Glycerol-3-phosphate O-acyltransferase 1 (SCT1, P32784); acyl-CoA:lyso-phospholipid acyltransferase (ALE1, Q08548); Probable 1-acyl-sn-glycerol-3-phosphate acyltransferase (SLC1, P33333); Lipase 4 (TGL4, P36165); Lysophosphatidic acid:oleoyl-CoA acyltransferase 1 (LOA1, Q06508); Lipase 5 (TGL5, Q12043); CDP-diacylglycerol--glycerol-3-phosphate 3-phosphatidyltransferase (PGS1, P25578); Phosphatidate cytidylyltransferase, mitochondrial (TAM41, P53230); Phosphatidylglycerophosphatase GEP4, mitochondrial (GEP4, P38812); Protein UPS1, mitochondrial (UPS1, Q05776); Mitochondrial distribution and morphology protein 34 (MDM34, P53083); Phosphatidate cytidylyltransferase (CDS1, P38221); Mitochondrial distribution and morphology protein 35 (MDM35, O60200); Maintenance of mitochondrial morphology protein 1 (MMM1, P41800); Mitochondrial distribution and morphology protein 10 (MDM10, P18409); Mitochondrial distribution and morphology protein 12 (MDM12, Q92328); Cardiolipin synthase (CMP-forming) (CRD1, Q07560); lipase Cldp1 (CENPK1137D_3078, N1P9W4); transacylase Taz1p (CENPK1137D_1833, N1NWI7)

Metabolites:
(2E)-Hexadecenoyl-CoA; 1-MLCL(0:0/10:0/15:0/18:1(9Z)); 1-palmitoylglycerol 3-phosphate; 2-MLCL(10:0/15:0/18:1(9Z)/0:0); CDP-DG(10:0/15:0); CDP-DG(18:1(9Z)/27:1(9Z)); CL(10:0/15:0/18:1(9Z)/27:1(9Z)); Coenzyme A; Cytidine monophosphate; Cytidine triphosphate; Glycerol 3-phosphate; Glycerone phosphate; Hydrogen Ion; NADP; NADPH; PA(10:0/15:0); PG(16:0/16:0); PGP(16:0/16:0); Palmityl-CoA; Phosphate; Pyrophosphate; Water

References:
PMID 8196651, PMID 7961476, PMID 15210723, PMID 7476212, PMID 8789261, PMID 9169874, PMID 11544256, PMID 8196765, PMID 24374639, PMID 7608137, PMID 1332308, PMID 8972579, PMID 8203164

Pathway: Cardiolipin Biosynthesis CL(10:0/15:0/18:1(9Z)/27:1(9Z)) (SMP0004056, PW004854)